One subsystem of iEcan (maureencarey/paradigm), a genome-scale metabolic model of an organism or community that the file does not name: 98 reactions.
The model file names no subsystems; reactions are grouped by the subsystem or pathway that their identifiers have in BiGG, VMH, KEGG or MetaCyc, so a group may be only a fragment of its pathway.

1. Glycerol-3-phosphate: acyl-coa acyltransferase (16:0), EC 2.3.1.15
   Glycerol 3-phosphate + Palmitoyl-CoA (n-C16:0CoA) => 1-hexadecanoyl-sn-glycerol 3-phosphate + Coenzyme A  (cytoplasm)
   MetaNetX MNXR99858

2. Acyl-CoA: diacylglycerol acyltransferase (18:0)
   1,2-Diacyl-sn-glycerol (1-hexadecanoyl,2-(11Z)-octadecenoyl, 16:0/18:1(11Z)) + Octadecanoyl-coa => Coenzyme A + Triacylglycerol (16:0/18:1(11Z)/18:0)  (cytoplasm)
   MetaNetX MNXR137998

3. Triacylglycerol acylhydrolase (16:0/18:1(11Z)/18:0)
   H2O + Triacylglycerol (16:0/18:1(11Z)/18:0) => 1,2-Diacyl-sn-glycerol (1-hexadecanoyl,2-(11Z)-octadecenoyl, 16:0/18:1(11Z)) + H+ + Octadecanoate (n-C18:0)  (cytoplasm)
   MetaNetX MNXR104666

4. Acyl-CoA: diacylglycerol acyltransferase (18:1(11Z))
   1,2-Diacyl-sn-glycerol (1-hexadecanoyl,2-(11Z)-octadecenoyl, 16:0/18:1(11Z)) + (11Z)-octadecenoyl-coa => Coenzyme A + Triacylglycerol (16:0/18:1(11Z)/18:1(11Z))  (cytoplasm)
   MetaNetX MNXR137999

5. Triacylglycerol acylhydrolase (16:0/18:1(11Z)/18:1(11Z))
   H2O + Triacylglycerol (16:0/18:1(11Z)/18:1(11Z)) => 1,2-Diacyl-sn-glycerol (1-hexadecanoyl,2-(11Z)-octadecenoyl, 16:0/18:1(11Z)) + H+ + Octadecenoate (n-C18:1)  (cytoplasm)
   MetaNetX MNXR104667

6. Acyl-CoA: diacylglycerol acyltransferase (18:1(9Z))
   1,2-Diacyl-sn-glycerol (1-hexadecanoyl,2-(11Z)-octadecenoyl, 16:0/18:1(11Z)) + (9Z)-octadecenoyl-coa => Coenzyme A + Triacylglycerol (16:0/18:1(11Z)/18:1(9Z))  (cytoplasm)
   MetaNetX MNXR95323

7. Triacylglycerol acylhydrolase (16:0/18:1(11Z)/18:1(9Z))
   H2O + Triacylglycerol (16:0/18:1(11Z)/18:1(9Z)) => 1,2-Diacyl-sn-glycerol (1-hexadecanoyl,2-(11Z)-octadecenoyl, 16:0/18:1(11Z)) + H+ + Octadecenoate (18:1(9Z))  (cytoplasm)
   MetaNetX MNXR104668

8. Acyl-CoA: diacylglycerol acyltransferase (18:3(5Z,9Z,12Z))
   1,2-Diacyl-sn-glycerol (1-hexadecanoyl,2-(11Z)-octadecenoyl, 16:0/18:1(11Z)) + Pinolenyl-coa => Coenzyme A + Triacylglycerol (16:0/18:1(11Z)/18:3(5Z,9Z,12Z))  (cytoplasm)
   MetaNetX MNXR95324

9. Triacylglycerol acylhydrolase (16:0/18:1(11Z)/18:3(5Z,9Z,12Z))
   H2O + Triacylglycerol (16:0/18:1(11Z)/18:3(5Z,9Z,12Z)) => 1,2-Diacyl-sn-glycerol (1-hexadecanoyl,2-(11Z)-octadecenoyl, 16:0/18:1(11Z)) + H+ + Pinolenic acid (18:3(5Z,9Z,12Z))  (cytoplasm)
   MetaNetX MNXR104669

10. 1,2-diacyl-sn-glycerol acylhydrolase (16:0/18:1(11Z))
   1,2-Diacyl-sn-glycerol (1-hexadecanoyl,2-(11Z)-octadecenoyl, 16:0/18:1(11Z)) + H2O => H+ + 1-monoacylglycerol (16:0) + Octadecenoate (n-C18:1)  (cytoplasm)
   MetaNetX MNXR97083

11. Long-chain acyl-CoA synthetase (18:1(11Z))
   ATP + Coenzyme A + Octadecenoate (n-C18:1) => AMP + (11Z)-octadecenoyl-coa + Diphosphate  (cytoplasm)
   MetaNetX MNXR138336

12. Acyl-CoA: diacylglycerol acyltransferase (18:1(11Z))
   1,2-Diacyl-sn-glycerol (1-octadecanoyl,2-(9Z)-octadecenoyl, 18:0/18:1(9Z)) + (11Z)-octadecenoyl-coa => Coenzyme A + Triacylglycerol (18:0/18:1(9Z)/18:1(11Z))  (cytoplasm)
   MetaNetX MNXR138003

13. Triacylglycerol acylhydrolase (18:0/18:1(9Z)/18:1(11Z))
   H2O + Triacylglycerol (18:0/18:1(9Z)/18:1(11Z)) => 1,2-Diacyl-sn-glycerol (1-octadecanoyl,2-(9Z)-octadecenoyl, 18:0/18:1(9Z)) + H+ + Octadecenoate (n-C18:1)  (cytoplasm)
   MetaNetX MNXR104679

14. Acyl-CoA: diacylglycerol acyltransferase (18:4(5Z,9Z,12Z,15Z))
   1,2-Diacyl-sn-glycerol (1-octadecanoyl,2-(9Z)-octadecenoyl, 18:0/18:1(9Z)) + Coniferonyl-coa => Coenzyme A + Triacylglycerol (18:0/18:1(9Z)/18:4(5Z,9Z,12Z,15Z))  (cytoplasm)
   MetaNetX MNXR95337

15. Triacylglycerol acylhydrolase (18:0/18:1(9Z)/18:4(5Z,9Z,12Z,15Z))
   H2O + Triacylglycerol (18:0/18:1(9Z)/18:4(5Z,9Z,12Z,15Z)) => 1,2-Diacyl-sn-glycerol (1-octadecanoyl,2-(9Z)-octadecenoyl, 18:0/18:1(9Z)) + Coniferonic acid (18:4(5Z,9Z,12Z,15Z))  (cytoplasm)
   MetaNetX MNXR104682

16. 1,2-diacyl-sn-glycerol acylhydrolase (18:0/18:1(9Z))
   1,2-Diacyl-sn-glycerol (1-octadecanoyl,2-(9Z)-octadecenoyl, 18:0/18:1(9Z)) + H2O => H+ + 1-monoacylglycerol (18:0) + Octadecenoate (18:1(9Z))  (cytoplasm)
   MetaNetX MNXR97085

17. Long-chain acyl-CoA synthetase (18:1(9Z))
   ATP + Coenzyme A + Octadecenoate (18:1(9Z)) => AMP + (9Z)-octadecenoyl-coa + Diphosphate  (cytoplasm)
   MetaNetX MNXR99172

18. Acyl-CoA: diacylglycerol acyltransferase (18:1(9Z))
   1,2-Diacyl-sn-glycerol (1-(11Z)-octadecenoyl,2-(9Z)-octadecenoyl, 18:1(11Z)/18:1(9Z)) + (9Z)-octadecenoyl-coa => Coenzyme A + Triacylglycerol (18:1(11Z)/18:1(9Z)/18:1(9Z))  (cytoplasm)
   MetaNetX MNXR95347

19. Triacylglycerol acylhydrolase (18:1(11Z)/18:1(9Z)/18:1(9Z))
   H2O + Triacylglycerol (18:1(11Z)/18:1(9Z)/18:1(9Z)) => 1,2-Diacyl-sn-glycerol (1-(11Z)-octadecenoyl,2-(9Z)-octadecenoyl, 18:1(11Z)/18:1(9Z)) + H+ + Octadecenoate (18:1(9Z))  (cytoplasm)
   MetaNetX MNXR104692

20. Acyl-CoA: diacylglycerol acyltransferase (18:1(11Z))
   1,2-Diacyl-sn-glycerol (1-(11Z)-octadecenoyl,2-(9Z)-octadecenoyl, 18:1(11Z)/18:1(9Z)) + (11Z)-octadecenoyl-coa => Coenzyme A + Triacylglycerol (18:1(11Z)/18:1(9Z)/18:1(11Z))  (cytoplasm)
   MetaNetX MNXR138007

21. Triacylglycerol acylhydrolase (18:1(11Z)/18:1(9Z)/18:1(11Z))
   H2O + Triacylglycerol (18:1(11Z)/18:1(9Z)/18:1(11Z)) => 1,2-Diacyl-sn-glycerol (1-(11Z)-octadecenoyl,2-(9Z)-octadecenoyl, 18:1(11Z)/18:1(9Z)) + H+ + Octadecenoate (n-C18:1)  (cytoplasm)
   MetaNetX MNXR104691

22. Acyl-CoA: diacylglycerol acyltransferase (18:4(5Z,9Z,12Z,15Z))
   1,2-Diacyl-sn-glycerol (1-(11Z)-octadecenoyl,2-(9Z)-octadecenoyl, 18:1(11Z)/18:1(9Z)) + Coniferonyl-coa => Coenzyme A + Triacylglycerol (18:1(11Z)/18:1(9Z)/18:4(5Z,9Z,12Z,15Z))  (cytoplasm)
   MetaNetX MNXR95349

23. Triacylglycerol acylhydrolase (18:1(11Z)/18:1(9Z)/18:4(5Z,9Z,12Z,15Z))
   H2O + Triacylglycerol (18:1(11Z)/18:1(9Z)/18:4(5Z,9Z,12Z,15Z)) => 1,2-Diacyl-sn-glycerol (1-(11Z)-octadecenoyl,2-(9Z)-octadecenoyl, 18:1(11Z)/18:1(9Z)) + Coniferonic acid (18:4(5Z,9Z,12Z,15Z))  (cytoplasm)
   MetaNetX MNXR104694

24. Acyl-CoA: diacylglycerol acyltransferase (18:3(5Z,9Z,12Z))
   1,2-Diacyl-sn-glycerol (1-(11Z)-octadecenoyl,2-(9Z)-octadecenoyl, 18:1(11Z)/18:1(9Z)) + Pinolenyl-coa => Coenzyme A + Triacylglycerol (18:1(11Z)/18:1(9Z)/18:3(5Z,9Z,12Z))  (cytoplasm)
   MetaNetX MNXR95348

25. Triacylglycerol acylhydrolase (18:1(11Z)/18:1(9Z)/18:3(5Z,9Z,12Z))
   H2O + Triacylglycerol (18:1(11Z)/18:1(9Z)/18:3(5Z,9Z,12Z)) => 1,2-Diacyl-sn-glycerol (1-(11Z)-octadecenoyl,2-(9Z)-octadecenoyl, 18:1(11Z)/18:1(9Z)) + H+ + Pinolenic acid (18:3(5Z,9Z,12Z))  (cytoplasm)
   MetaNetX MNXR104693

26. Acyl-CoA: diacylglycerol acyltransferase (16:0)
   1,2-Diacyl-sn-glycerol (1-(11Z)-octadecenoyl,2-(9Z)-octadecenoyl, 18:1(11Z)/18:1(9Z)) + Palmitoyl-CoA (n-C16:0CoA) => Coenzyme A + Triacylglycerol (18:1(11Z)/18:1(9Z)/16:0)  (cytoplasm)
   MetaNetX MNXR95344

27. Triacylglycerol acylhydrolase (18:1(11Z)/18:1(9Z)/16:0)
   H2O + Triacylglycerol (18:1(11Z)/18:1(9Z)/16:0) => 1,2-Diacyl-sn-glycerol (1-(11Z)-octadecenoyl,2-(9Z)-octadecenoyl, 18:1(11Z)/18:1(9Z)) + H+ + Hexadecanoate (n-C16:0)  (cytoplasm)
   MetaNetX MNXR104689

28. Acyl-CoA: diacylglycerol acyltransferase (18:0)
   1,2-Diacyl-sn-glycerol (1-(11Z)-octadecenoyl,2-(9Z)-octadecenoyl, 18:1(11Z)/18:1(9Z)) + Octadecanoyl-coa => Coenzyme A + Triacylglycerol (18:1(11Z)/18:1(9Z)/18:0)  (cytoplasm)
   MetaNetX MNXR138006

29. Triacylglycerol acylhydrolase (18:1(11Z)/18:1(9Z)/18:0)
   H2O + Triacylglycerol (18:1(11Z)/18:1(9Z)/18:0) => 1,2-Diacyl-sn-glycerol (1-(11Z)-octadecenoyl,2-(9Z)-octadecenoyl, 18:1(11Z)/18:1(9Z)) + H+ + Octadecanoate (n-C18:0)  (cytoplasm)
   MetaNetX MNXR104690

30. 1,2-diacyl-sn-glycerol acylhydrolase (18:1(11Z)/18:1(9Z))
   1,2-Diacyl-sn-glycerol (1-(11Z)-octadecenoyl,2-(9Z)-octadecenoyl, 18:1(11Z)/18:1(9Z)) + H2O => H+ + 1-monoacylglycerol (18:1(11Z)) + Octadecenoate (18:1(9Z))  (cytoplasm)
   MetaNetX MNXR97087

31. Long-chain acyl-CoA synthetase (18:0)
   ATP + Coenzyme A + Octadecanoate (n-C18:0) => AMP + Octadecanoyl-coa + Diphosphate  (cytoplasm)
   MetaNetX MNXR137208

32. Acyl-CoA: diacylglycerol acyltransferase (18:0)
   1,2-Diacyl-sn-glycerol (1-hexadecanoyl,2-(9Z)-octadecenoyl, 16:0/18:1(9Z)) + Octadecanoyl-coa => Coenzyme A + Triacylglycerol (16:0/18:1(9Z)/18:0)  (cytoplasm)
   MetaNetX MNXR138000

33. Triacylglycerol acylhydrolase (16:0/18:1(9Z)/18:0)
   H2O + Triacylglycerol (16:0/18:1(9Z)/18:0) => 1,2-Diacyl-sn-glycerol (1-hexadecanoyl,2-(9Z)-octadecenoyl, 16:0/18:1(9Z)) + H+ + Octadecanoate (n-C18:0)  (cytoplasm)
   MetaNetX MNXR104672

34. Acyl-CoA: diacylglycerol acyltransferase (18:1(11Z))
   1,2-Diacyl-sn-glycerol (1-hexadecanoyl,2-(9Z)-octadecenoyl, 16:0/18:1(9Z)) + (11Z)-octadecenoyl-coa => Coenzyme A + Triacylglycerol (16:0/18:1(9Z)/18:1(11Z))  (cytoplasm)
   MetaNetX MNXR138001

35. Triacylglycerol acylhydrolase (16:0/18:1(9Z)/18:1(11Z))
   H2O + Triacylglycerol (16:0/18:1(9Z)/18:1(11Z)) => 1,2-Diacyl-sn-glycerol (1-hexadecanoyl,2-(9Z)-octadecenoyl, 16:0/18:1(9Z)) + H+ + Octadecenoate (n-C18:1)  (cytoplasm)
   MetaNetX MNXR104673

36. Acyl-CoA: diacylglycerol acyltransferase (18:1(9Z))
   1,2-Diacyl-sn-glycerol (1-hexadecanoyl,2-(9Z)-octadecenoyl, 16:0/18:1(9Z)) + (9Z)-octadecenoyl-coa => Coenzyme A + Triacylglycerol (16:0/18:1(9Z)/18:1(9Z))  (cytoplasm)
   MetaNetX MNXR95329

37. Triacylglycerol acylhydrolase (16:0/18:1(9Z)/18:1(9Z))
   H2O + Triacylglycerol (16:0/18:1(9Z)/18:1(9Z)) => 1,2-Diacyl-sn-glycerol (1-hexadecanoyl,2-(9Z)-octadecenoyl, 16:0/18:1(9Z)) + H+ + Octadecenoate (18:1(9Z))  (cytoplasm)
   MetaNetX MNXR104674

38. Acyl-CoA: diacylglycerol acyltransferase (18:3(5Z,9Z,12Z))
   1,2-Diacyl-sn-glycerol (1-hexadecanoyl,2-(9Z)-octadecenoyl, 16:0/18:1(9Z)) + Pinolenyl-coa => Coenzyme A + Triacylglycerol (16:0/18:1(9Z)/18:3(5Z,9Z,12Z))  (cytoplasm)
   MetaNetX MNXR95330

39. Triacylglycerol acylhydrolase (16:0/18:1(9Z)/18:3(5Z,9Z,12Z))
   H2O + Triacylglycerol (16:0/18:1(9Z)/18:3(5Z,9Z,12Z)) => 1,2-Diacyl-sn-glycerol (1-hexadecanoyl,2-(9Z)-octadecenoyl, 16:0/18:1(9Z)) + H+ + Pinolenic acid (18:3(5Z,9Z,12Z))  (cytoplasm)
   MetaNetX MNXR104675

40. Acyl-CoA: diacylglycerol acyltransferase (18:4(5Z,9Z,12Z,15Z))
   1,2-Diacyl-sn-glycerol (1-hexadecanoyl,2-(9Z)-octadecenoyl, 16:0/18:1(9Z)) + Coniferonyl-coa => Coenzyme A + Triacylglycerol (16:0/18:1(9Z)/18:4(5Z,9Z,12Z,15Z))  (cytoplasm)
   MetaNetX MNXR95331

41. Triacylglycerol acylhydrolase (16:0/18:1(9Z)/18:4(5Z,9Z,12Z,15Z))
   H2O + Triacylglycerol (16:0/18:1(9Z)/18:4(5Z,9Z,12Z,15Z)) => 1,2-Diacyl-sn-glycerol (1-hexadecanoyl,2-(9Z)-octadecenoyl, 16:0/18:1(9Z)) + Coniferonic acid (18:4(5Z,9Z,12Z,15Z))  (cytoplasm)
   MetaNetX MNXR104676

42. Acyl-CoA: diacylglycerol acyltransferase (16:0)
   1,2-Diacyl-sn-glycerol (1-hexadecanoyl,2-(9Z)-octadecenoyl, 16:0/18:1(9Z)) + Palmitoyl-CoA (n-C16:0CoA) => Coenzyme A + Triacylglycerol (16:0/18:1(9Z)/16:0)  (cytoplasm)
   MetaNetX MNXR95326

43. Triacylglycerol acylhydrolase (16:0/18:1(9Z)/16:0)
   H2O + Triacylglycerol (16:0/18:1(9Z)/16:0) => 1,2-Diacyl-sn-glycerol (1-hexadecanoyl,2-(9Z)-octadecenoyl, 16:0/18:1(9Z)) + H+ + Hexadecanoate (n-C16:0)  (cytoplasm)
   MetaNetX MNXR104671

44. 1,2-diacyl-sn-glycerol acylhydrolase (16:0/18:1(9Z))
   1,2-Diacyl-sn-glycerol (1-hexadecanoyl,2-(9Z)-octadecenoyl, 16:0/18:1(9Z)) + H2O => H+ + 1-monoacylglycerol (16:0) + Octadecenoate (18:1(9Z))  (cytoplasm)
   MetaNetX MNXR97084

45. Glycerol-3-phosphate: acyl-coa acyltransferase (18:0)
   Glycerol 3-phosphate + Octadecanoyl-coa => 1-octadecanoyl-sn-glycerol 3-phosphate + Coenzyme A  (cytoplasm)
   MetaNetX MNXR138456

46. Acyl-CoA: diacylglycerol acyltransferase (18:0)
   1,2-Diacyl-sn-glycerol (1,2-di-(9Z)-octadecenoyl, 18:1(9Z)/18:1(9Z)) + Octadecanoyl-coa => Coenzyme A + Triacylglycerol (18:1(9Z)/18:1(9Z)/18:0)  (cytoplasm)
   MetaNetX MNXR138010

47. Triacylglycerol acylhydrolase (18:1(9Z)/18:1(9Z)/18:0)
   H2O + Triacylglycerol (18:1(9Z)/18:1(9Z)/18:0) => 1,2-Diacyl-sn-glycerol (1,2-di-(9Z)-octadecenoyl, 18:1(9Z)/18:1(9Z)) + H+ + Octadecanoate (n-C18:0)  (cytoplasm)
   MetaNetX MNXR104702

48. Acyl-CoA: diacylglycerol acyltransferase (18:1(11Z))
   1,2-Diacyl-sn-glycerol (1,2-di-(9Z)-octadecenoyl, 18:1(9Z)/18:1(9Z)) + (11Z)-octadecenoyl-coa => Coenzyme A + Triacylglycerol (18:1(9Z)/18:1(9Z)/18:1(11Z))  (cytoplasm)
   MetaNetX MNXR138011

49. Triacylglycerol acylhydrolase (18:1(9Z)/18:1(9Z)/18:1(11Z))
   H2O + Triacylglycerol (18:1(9Z)/18:1(9Z)/18:1(11Z)) => 1,2-Diacyl-sn-glycerol (1,2-di-(9Z)-octadecenoyl, 18:1(9Z)/18:1(9Z)) + H+ + Octadecenoate (n-C18:1)  (cytoplasm)
   MetaNetX MNXR104703

50. Acyl-CoA: diacylglycerol acyltransferase (18:1(9Z))
   1,2-Diacyl-sn-glycerol (1,2-di-(9Z)-octadecenoyl, 18:1(9Z)/18:1(9Z)) + (9Z)-octadecenoyl-coa => Coenzyme A + Triacylglycerol (18:1(9Z)/18:1(9Z)/18:1(9Z))  (cytoplasm)
   MetaNetX MNXR95359

51. Triacylglycerol acylhydrolase (18:1(9Z)/18:1(9Z)/18:1(9Z))
   H2O + Triacylglycerol (18:1(9Z)/18:1(9Z)/18:1(9Z)) => 1,2-Diacyl-sn-glycerol (1,2-di-(9Z)-octadecenoyl, 18:1(9Z)/18:1(9Z)) + H+ + Octadecenoate (18:1(9Z))  (cytoplasm)
   MetaNetX MNXR104704

52. Acyl-CoA: diacylglycerol acyltransferase (18:3(5Z,9Z,12Z))
   1,2-Diacyl-sn-glycerol (1,2-di-(9Z)-octadecenoyl, 18:1(9Z)/18:1(9Z)) + Pinolenyl-coa => Coenzyme A + Triacylglycerol (18:1(9Z)/18:1(9Z)/18:3(5Z,9Z,12Z))  (cytoplasm)
   MetaNetX MNXR95360

53. Triacylglycerol acylhydrolase (18:1(9Z)/18:1(9Z)/18:3(5Z,9Z,12Z))
   H2O + Triacylglycerol (18:1(9Z)/18:1(9Z)/18:3(5Z,9Z,12Z)) => 1,2-Diacyl-sn-glycerol (1,2-di-(9Z)-octadecenoyl, 18:1(9Z)/18:1(9Z)) + H+ + Pinolenic acid (18:3(5Z,9Z,12Z))  (cytoplasm)
   MetaNetX MNXR104705

54. Acyl-CoA: diacylglycerol acyltransferase (16:0)
   1,2-Diacyl-sn-glycerol (1,2-di-(9Z)-octadecenoyl, 18:1(9Z)/18:1(9Z)) + Palmitoyl-CoA (n-C16:0CoA) => Coenzyme A + Triacylglycerol (18:1(9Z)/18:1(9Z)/16:0)  (cytoplasm)
   MetaNetX MNXR95356

55. Triacylglycerol acylhydrolase (18:1(9Z)/18:1(9Z)/16:0)
   H2O + Triacylglycerol (18:1(9Z)/18:1(9Z)/16:0) => 1,2-Diacyl-sn-glycerol (1,2-di-(9Z)-octadecenoyl, 18:1(9Z)/18:1(9Z)) + H+ + Hexadecanoate (n-C16:0)  (cytoplasm)
   MetaNetX MNXR104701

56. Acyl-CoA: diacylglycerol acyltransferase (18:4(5Z,9Z,12Z,15Z))
   1,2-Diacyl-sn-glycerol (1,2-di-(9Z)-octadecenoyl, 18:1(9Z)/18:1(9Z)) + Coniferonyl-coa => Coenzyme A + Triacylglycerol (18:1(9Z)/18:1(9Z)/18:4(5Z,9Z,12Z,15Z))  (cytoplasm)
   MetaNetX MNXR95361

57. Triacylglycerol acylhydrolase (18:1(9Z)/18:1(9Z)/18:4(5Z,9Z,12Z,15Z))
   H2O + Triacylglycerol (18:1(9Z)/18:1(9Z)/18:4(5Z,9Z,12Z,15Z)) => 1,2-Diacyl-sn-glycerol (1,2-di-(9Z)-octadecenoyl, 18:1(9Z)/18:1(9Z)) + Coniferonic acid (18:4(5Z,9Z,12Z,15Z))  (cytoplasm)
   MetaNetX MNXR104706

58. 1,2-diacyl-sn-glycerol acylhydrolase (18:1(9Z)/18:1(9Z))
   1,2-Diacyl-sn-glycerol (1,2-di-(9Z)-octadecenoyl, 18:1(9Z)/18:1(9Z)) + H2O => H+ + 1-monoacylglycerol (18:1(9Z)) + Octadecenoate (18:1(9Z))  (cytoplasm)
   MetaNetX MNXR97089

59. Acyl-CoA: diacylglycerol acyltransferase (18:0)
   1,2-Diacyl-sn-glycerol (1,2-di-(11Z)-octadecenoyl, 18:1(11Z)/18:1(11Z)) + Octadecanoyl-coa => Coenzyme A + Triacylglycerol (18:1(11Z)/18:1(11Z)/18:0)  (cytoplasm)
   MetaNetX MNXR138004

60. Triacylglycerol acylhydrolase (18:1(11Z)/18:1(11Z)/18:0)
   H2O + Triacylglycerol (18:1(11Z)/18:1(11Z)/18:0) => 1,2-Diacyl-sn-glycerol (1,2-di-(11Z)-octadecenoyl, 18:1(11Z)/18:1(11Z)) + H+ + Octadecanoate (n-C18:0)  (cytoplasm)
   MetaNetX MNXR104684

61. Acyl-CoA: diacylglycerol acyltransferase (16:0)
   1,2-Diacyl-sn-glycerol (1,2-di-(11Z)-octadecenoyl, 18:1(11Z)/18:1(11Z)) + Palmitoyl-CoA (n-C16:0CoA) => Coenzyme A + Triacylglycerol (18:1(11Z)/18:1(11Z)/16:0)  (cytoplasm)
   MetaNetX MNXR95338

62. Triacylglycerol acylhydrolase (18:1(11Z)/18:1(11Z)/16:0)
   H2O + Triacylglycerol (18:1(11Z)/18:1(11Z)/16:0) => 1,2-Diacyl-sn-glycerol (1,2-di-(11Z)-octadecenoyl, 18:1(11Z)/18:1(11Z)) + H+ + Hexadecanoate (n-C16:0)  (cytoplasm)
   MetaNetX MNXR104683

63. 1,2-diacyl-sn-glycerol acylhydrolase (18:1(11Z)/18:1(11Z))
   1,2-Diacyl-sn-glycerol (1,2-di-(11Z)-octadecenoyl, 18:1(11Z)/18:1(11Z)) + H2O => H+ + 1-monoacylglycerol (18:1(11Z)) + Octadecenoate (n-C18:1)  (cytoplasm)
   MetaNetX MNXR97086

64. Acyl-CoA: diacylglycerol acyltransferase (18:1(9Z))
   1,2-Diacyl-sn-glycerol (1,2-di-(11Z)-octadecenoyl, 18:1(11Z)/18:1(11Z)) + (9Z)-octadecenoyl-coa => Coenzyme A + Triacylglycerol (18:1(11Z)/18:1(11Z)/18:1(9Z))  (cytoplasm)
   MetaNetX MNXR95341

65. Triacylglycerol acylhydrolase (18:1(11Z)/18:1(11Z)/18:1(9Z))
   H2O + Triacylglycerol (18:1(11Z)/18:1(11Z)/18:1(9Z)) => 1,2-Diacyl-sn-glycerol (1,2-di-(11Z)-octadecenoyl, 18:1(11Z)/18:1(11Z)) + H+ + Octadecenoate (18:1(9Z))  (cytoplasm)
   MetaNetX MNXR104686

66. Acyl-CoA: diacylglycerol acyltransferase (18:4(5Z,9Z,12Z,15Z))
   1,2-Diacyl-sn-glycerol (1,2-di-(11Z)-octadecenoyl, 18:1(11Z)/18:1(11Z)) + Coniferonyl-coa => Coenzyme A + Triacylglycerol (18:1(11Z)/18:1(11Z)/18:4(5Z,9Z,12Z,15Z))  (cytoplasm)
   MetaNetX MNXR95343

67. Triacylglycerol acylhydrolase (18:1(11Z)/18:1(11Z)/18:4(5Z,9Z,12Z,15Z))
   H2O + Triacylglycerol (18:1(11Z)/18:1(11Z)/18:4(5Z,9Z,12Z,15Z)) => 1,2-Diacyl-sn-glycerol (1,2-di-(11Z)-octadecenoyl, 18:1(11Z)/18:1(11Z)) + Coniferonic acid (18:4(5Z,9Z,12Z,15Z))  (cytoplasm)
   MetaNetX MNXR104688

68. Acyl-CoA: diacylglycerol acyltransferase (18:1(11Z))
   1,2-Diacyl-sn-glycerol (1,2-di-(11Z)-octadecenoyl, 18:1(11Z)/18:1(11Z)) + (11Z)-octadecenoyl-coa => Coenzyme A + Triacylglycerol (18:1(11Z)/18:1(11Z)/18:1(11Z))  (cytoplasm)
   MetaNetX MNXR138005

69. Triacylglycerol acylhydrolase (18:1(11Z)/18:1(11Z)/18:1(11Z))
   H2O + Triacylglycerol (18:1(11Z)/18:1(11Z)/18:1(11Z)) => 1,2-Diacyl-sn-glycerol (1,2-di-(11Z)-octadecenoyl, 18:1(11Z)/18:1(11Z)) + H+ + Octadecenoate (n-C18:1)  (cytoplasm)
   MetaNetX MNXR104685

70. Acyl-CoA: diacylglycerol acyltransferase (18:3(5Z,9Z,12Z))
   1,2-Diacyl-sn-glycerol (1,2-di-(11Z)-octadecenoyl, 18:1(11Z)/18:1(11Z)) + Pinolenyl-coa => Coenzyme A + Triacylglycerol (18:1(11Z)/18:1(11Z)/18:3(5Z,9Z,12Z))  (cytoplasm)
   MetaNetX MNXR95342

71. Triacylglycerol acylhydrolase (18:1(11Z)/18:1(11Z)/18:3(5Z,9Z,12Z))
   H2O + Triacylglycerol (18:1(11Z)/18:1(11Z)/18:3(5Z,9Z,12Z)) => 1,2-Diacyl-sn-glycerol (1,2-di-(11Z)-octadecenoyl, 18:1(11Z)/18:1(11Z)) + H+ + Pinolenic acid (18:3(5Z,9Z,12Z))  (cytoplasm)
   MetaNetX MNXR104687

72. Acyl-CoA: diacylglycerol acyltransferase (18:0)
   1,2-Diacyl-sn-glycerol (1-(9Z)-octadecenoyl,2-(11Z)-octadecenoyl, 18:1(9Z)/18:1(11Z)) + Octadecanoyl-coa => Coenzyme A + Triacylglycerol (18:1(9Z)/18:1(11Z)/18:0)  (cytoplasm)
   MetaNetX MNXR138008

73. Triacylglycerol acylhydrolase (18:1(9Z)/18:1(11Z)/18:0)
   H2O + Triacylglycerol (18:1(9Z)/18:1(11Z)/18:0) => 1,2-Diacyl-sn-glycerol (1-(9Z)-octadecenoyl,2-(11Z)-octadecenoyl, 18:1(9Z)/18:1(11Z)) + H+ + Octadecanoate (n-C18:0)  (cytoplasm)
   MetaNetX MNXR104696

74. Acyl-CoA: diacylglycerol acyltransferase (18:4(5Z,9Z,12Z,15Z))
   1,2-Diacyl-sn-glycerol (1-(9Z)-octadecenoyl,2-(11Z)-octadecenoyl, 18:1(9Z)/18:1(11Z)) + Coniferonyl-coa => Coenzyme A + Triacylglycerol (18:1(9Z)/18:1(11Z)/18:4(5Z,9Z,12Z,15Z))  (cytoplasm)
   MetaNetX MNXR95355

75. Triacylglycerol acylhydrolase (18:1(9Z)/18:1(11Z)/18:4(5Z,9Z,12Z,15Z))
   H2O + Triacylglycerol (18:1(9Z)/18:1(11Z)/18:4(5Z,9Z,12Z,15Z)) => 1,2-Diacyl-sn-glycerol (1-(9Z)-octadecenoyl,2-(11Z)-octadecenoyl, 18:1(9Z)/18:1(11Z)) + Coniferonic acid (18:4(5Z,9Z,12Z,15Z))  (cytoplasm)
   MetaNetX MNXR104700

76. Acyl-CoA: diacylglycerol acyltransferase (18:1(9Z))
   1,2-Diacyl-sn-glycerol (1-(9Z)-octadecenoyl,2-(11Z)-octadecenoyl, 18:1(9Z)/18:1(11Z)) + (9Z)-octadecenoyl-coa => Coenzyme A + Triacylglycerol (18:1(9Z)/18:1(11Z)/18:1(9Z))  (cytoplasm)
   MetaNetX MNXR95353

77. Triacylglycerol acylhydrolase (18:1(9Z)/18:1(11Z)/18:1(9Z))
   H2O + Triacylglycerol (18:1(9Z)/18:1(11Z)/18:1(9Z)) => 1,2-Diacyl-sn-glycerol (1-(9Z)-octadecenoyl,2-(11Z)-octadecenoyl, 18:1(9Z)/18:1(11Z)) + H+ + Octadecenoate (18:1(9Z))  (cytoplasm)
   MetaNetX MNXR104698

78. Acyl-CoA: diacylglycerol acyltransferase (18:3(5Z,9Z,12Z))
   1,2-Diacyl-sn-glycerol (1-(9Z)-octadecenoyl,2-(11Z)-octadecenoyl, 18:1(9Z)/18:1(11Z)) + Pinolenyl-coa => Coenzyme A + Triacylglycerol (18:1(9Z)/18:1(11Z)/18:3(5Z,9Z,12Z))  (cytoplasm)
   MetaNetX MNXR95354

79. Triacylglycerol acylhydrolase (18:1(9Z)/18:1(11Z)/18:3(5Z,9Z,12Z))
   H2O + Triacylglycerol (18:1(9Z)/18:1(11Z)/18:3(5Z,9Z,12Z)) => 1,2-Diacyl-sn-glycerol (1-(9Z)-octadecenoyl,2-(11Z)-octadecenoyl, 18:1(9Z)/18:1(11Z)) + H+ + Pinolenic acid (18:3(5Z,9Z,12Z))  (cytoplasm)
   MetaNetX MNXR104699

80. 1,2-diacyl-sn-glycerol acylhydrolase (18:1(9Z)/18:1(11Z))
   1,2-Diacyl-sn-glycerol (1-(9Z)-octadecenoyl,2-(11Z)-octadecenoyl, 18:1(9Z)/18:1(11Z)) + H2O => H+ + 1-monoacylglycerol (18:1(9Z)) + Octadecenoate (n-C18:1)  (cytoplasm)
   MetaNetX MNXR97088

81. Acyl-CoA: diacylglycerol acyltransferase (16:0)
   1,2-Diacyl-sn-glycerol (1-(9Z)-octadecenoyl,2-(11Z)-octadecenoyl, 18:1(9Z)/18:1(11Z)) + Palmitoyl-CoA (n-C16:0CoA) => Coenzyme A + Triacylglycerol (18:1(9Z)/18:1(11Z)/16:0)  (cytoplasm)
   MetaNetX MNXR95350

82. Triacylglycerol acylhydrolase (18:1(9Z)/18:1(11Z)/16:0)
   H2O + Triacylglycerol (18:1(9Z)/18:1(11Z)/16:0) => 1,2-Diacyl-sn-glycerol (1-(9Z)-octadecenoyl,2-(11Z)-octadecenoyl, 18:1(9Z)/18:1(11Z)) + H+ + Hexadecanoate (n-C16:0)  (cytoplasm)
   MetaNetX MNXR104695

83. Acyl-CoA: diacylglycerol acyltransferase (18:1(11Z))
   1,2-Diacyl-sn-glycerol (1-(9Z)-octadecenoyl,2-(11Z)-octadecenoyl, 18:1(9Z)/18:1(11Z)) + (11Z)-octadecenoyl-coa => Coenzyme A + Triacylglycerol (18:1(9Z)/18:1(11Z)/18:1(11Z))  (cytoplasm)
   MetaNetX MNXR138009

84. Triacylglycerol acylhydrolase (18:1(9Z)/18:1(11Z)/18:1(11Z))
   H2O + Triacylglycerol (18:1(9Z)/18:1(11Z)/18:1(11Z)) => 1,2-Diacyl-sn-glycerol (1-(9Z)-octadecenoyl,2-(11Z)-octadecenoyl, 18:1(9Z)/18:1(11Z)) + H+ + Octadecenoate (n-C18:1)  (cytoplasm)
   MetaNetX MNXR104697

85. Acyl-CoA: diacylglycerol acyltransferase (18:0)
   1,2-Diacyl-sn-glycerol (1-octadecanoyl,2-(9Z)-octadecenoyl, 18:0/18:1(9Z)) + Octadecanoyl-coa => Coenzyme A + Triacylglycerol (18:0/18:1(9Z)/18:0)  (cytoplasm)
   MetaNetX MNXR138002

86. Triacylglycerol acylhydrolase (18:0/18:1(9Z)/18:0)
   H2O + Triacylglycerol (18:0/18:1(9Z)/18:0) => 1,2-Diacyl-sn-glycerol (1-octadecanoyl,2-(9Z)-octadecenoyl, 18:0/18:1(9Z)) + H+ + Octadecanoate (n-C18:0)  (cytoplasm)
   MetaNetX MNXR104678

87. Acyl-CoA: diacylglycerol acyltransferase (16:0)
   1,2-Diacyl-sn-glycerol (1-octadecanoyl,2-(9Z)-octadecenoyl, 18:0/18:1(9Z)) + Palmitoyl-CoA (n-C16:0CoA) => Coenzyme A + Triacylglycerol (18:0/18:1(9Z)/16:0)  (cytoplasm)
   MetaNetX MNXR95332

88. Triacylglycerol acylhydrolase (18:0/18:1(9Z)/16:0)
   H2O + Triacylglycerol (18:0/18:1(9Z)/16:0) => 1,2-Diacyl-sn-glycerol (1-octadecanoyl,2-(9Z)-octadecenoyl, 18:0/18:1(9Z)) + H+ + Hexadecanoate (n-C16:0)  (cytoplasm)
   MetaNetX MNXR104677

89. Acyl-CoA: diacylglycerol acyltransferase (18:1(9Z))
   1,2-Diacyl-sn-glycerol (1-octadecanoyl,2-(9Z)-octadecenoyl, 18:0/18:1(9Z)) + (9Z)-octadecenoyl-coa => Coenzyme A + Triacylglycerol (18:0/18:1(9Z)/18:1(9Z))  (cytoplasm)
   MetaNetX MNXR95335

90. Triacylglycerol acylhydrolase (18:0/18:1(9Z)/18:1(9Z))
   H2O + Triacylglycerol (18:0/18:1(9Z)/18:1(9Z)) => 1,2-Diacyl-sn-glycerol (1-octadecanoyl,2-(9Z)-octadecenoyl, 18:0/18:1(9Z)) + H+ + Octadecenoate (18:1(9Z))  (cytoplasm)
   MetaNetX MNXR104680

91. Acyl-CoA: diacylglycerol acyltransferase (18:3(5Z,9Z,12Z))
   1,2-Diacyl-sn-glycerol (1-octadecanoyl,2-(9Z)-octadecenoyl, 18:0/18:1(9Z)) + Pinolenyl-coa => Coenzyme A + Triacylglycerol (18:0/18:1(9Z)/18:3(5Z,9Z,12Z))  (cytoplasm)
   MetaNetX MNXR95336

92. Triacylglycerol acylhydrolase (18:0/18:1(9Z)/18:3(5Z,9Z,12Z))
   H2O + Triacylglycerol (18:0/18:1(9Z)/18:3(5Z,9Z,12Z)) => 1,2-Diacyl-sn-glycerol (1-octadecanoyl,2-(9Z)-octadecenoyl, 18:0/18:1(9Z)) + H+ + Pinolenic acid (18:3(5Z,9Z,12Z))  (cytoplasm)
   MetaNetX MNXR104681

93. Glycerol-3-phosphate: acyl-coa acyltransferase (18:1(9Z))
   Glycerol 3-phosphate + (9Z)-octadecenoyl-coa => 1-octadec-9-enoyl-sn-glycerol 3-phosphate + Coenzyme A  (cytoplasm)
   MetaNetX MNXR99863

94. Glycerol-3-phosphate: acyl-coa acyltransferase (18:1(11Z))
   Glycerol 3-phosphate + (11Z)-octadecenoyl-coa => 1-octadec-11-enoyl-sn-glycerol 3-phosphate + Coenzyme A  (cytoplasm)
   MetaNetX MNXR138457

95. Acyl-CoA: diacylglycerol acyltransferase (18:4(5Z,9Z,12Z,15Z))
   1,2-Diacyl-sn-glycerol (1-hexadecanoyl,2-(11Z)-octadecenoyl, 16:0/18:1(11Z)) + Coniferonyl-coa => Coenzyme A + Triacylglycerol (16:0/18:1(11Z)/18:4(5Z,9Z,12Z,15Z))  (cytoplasm)
   MetaNetX MNXR95325

96. Triacylglycerol acylhydrolase (16:0/18:1(11Z)/18:4(5Z,9Z,12Z,15Z))
   H2O + Triacylglycerol (16:0/18:1(11Z)/18:4(5Z,9Z,12Z,15Z)) => 1,2-Diacyl-sn-glycerol (1-hexadecanoyl,2-(11Z)-octadecenoyl, 16:0/18:1(11Z)) + Coniferonic acid (18:4(5Z,9Z,12Z,15Z))  (cytoplasm)
   MetaNetX MNXR104670

97. Acyl-CoA: diacylglycerol acyltransferase (16:0)
   1,2-Diacyl-sn-glycerol (1-hexadecanoyl,2-(11Z)-octadecenoyl, 16:0/18:1(11Z)) + Palmitoyl-CoA (n-C16:0CoA) => Coenzyme A + Triacylglycerol (16:0/18:1(11Z)/16:0)  (cytoplasm)
   MetaNetX MNXR95320

98. Triacylglycerol acylhydrolase (16:0/18:1(11Z)/16:0)
   H2O + Triacylglycerol (16:0/18:1(11Z)/16:0) => 1,2-Diacyl-sn-glycerol (1-hexadecanoyl,2-(11Z)-octadecenoyl, 16:0/18:1(11Z)) + H+ + Hexadecanoate (n-C16:0)  (cytoplasm)
   MetaNetX MNXR104665

Subsystem: Glycerolipid metabolism